# Pentose and glucuronate interconversions - Enterobacter sp. YSU
KEGG pathway enty00040
Organism: Enterobacter sp. YSU (Prokaryotes > Bacteria > Enterobacteria > Enterobacter)
Genes are placed on KEGG's reference pathway by orthology. The organism may not use every step.
Only part of this genome's gene assignments is listed here.
Class: Metabolism > Carbohydrate metabolism

Reactions
* UDP-glucose <=> UDP-glucuronate. UDP-glucose + H2O + 2 NAD+ <=> UDP-glucuronate + 2 NADH + 2 H+ (R00286, EC 1.1.1.22). Catalysed by UDPglucose 6-dehydrogenase: ugd (H2Z33_16840).
* D-Xylulose <=> D-Xylulose 5-phosphate. ATP + D-Xylulose <=> ADP + D-Xylulose 5-phosphate (R01639, EC 2.7.1.17). Catalysed by xylulokinase: xylB (H2Z33_08825), xylB (H2Z33_16540).
* D-Glucose 1-phosphate => UDP-glucose. UTP + D-Glucose 1-phosphate <=> Diphosphate + UDP-glucose (R00289, EC 2.7.7.9). Catalysed by UTP--glucose-1-phosphate uridylyltransferase: galF (H2Z33_16770), galU (H2Z33_18510).
* D-Glucuronate <=> D-Fructuronate (R01482, EC 5.3.1.12). Catalysed by glucuronate isomerase: uxaC (H2Z33_11370), uxaC (H2Z33_20435).
* D-Galacturonate <=> D-Tagaturonate (R01983, EC 5.3.1.12). Catalysed by glucuronate isomerase: uxaC.
* 3-Dehydro-L-gulonate <=> (4R,5S)-4,5,6-Trihydroxy-2,3-dioxohexanoate. 3-Dehydro-L-gulonate + NAD+ <=> (4R,5S)-4,5,6-Trihydroxy-2,3-dioxohexanoate + NADH + H+ (R02637, EC 1.1.1.130). Catalysed by 3-dehydro-L-gulonate 2-dehydrogenase: yiaK (H2Z33_08770).
* 3-Dehydro-L-gulonate <=> (4R,5S)-4,5,6-Trihydroxy-2,3-dioxohexanoate. 3-Dehydro-L-gulonate + NADP+ <=> (4R,5S)-4,5,6-Trihydroxy-2,3-dioxohexanoate + NADPH + H+ (R02639, EC 1.1.1.130). Catalysed by 3-dehydro-L-gulonate 2-dehydrogenase: yiaK.
* 3-Dehydro-L-gulonate 6-phosphate => L-Xylulose 5-phosphate. 3-Dehydro-L-gulonate 6-phosphate + H+ <=> L-Xylulose 5-phosphate + CO2 (R07125, EC 4.1.1.85). Catalysed by 3-dehydro-L-gulonate-6-phosphate decarboxylase: ulaD (H2Z33_05750), ulaD (H2Z33_08745).
* L-Xylulose <=> L-Xylulose 1-phosphate. ATP + L-Xylulose <=> ADP + L-Xylulose 1-phosphate (R01902, EC 2.7.1.5). Catalysed by rhamnulokinase: rhaB (H2Z33_08320).
* L-Xylulose 1-phosphate <=> Glycerone phosphate + Glycolaldehyde (R01785, EC 4.1.2.19). Catalysed by rhamnulose-1-phosphate aldolase: rhaD (H2Z33_08310).
* D-Xylonate <=> 2-Dehydro-3-deoxy-D-xylonate. D-Xylonate <=> 2-Dehydro-3-deoxy-D-xylonate + H2O (R02429, EC 4.2.1.82). Catalysed by xylonate dehydratase: yagF (H2Z33_05365).
* 2-Dehydro-3-deoxy-D-xylonate <=> Pyruvate. 2-Dehydro-3-deoxy-D-xylonate <=> Pyruvate + Glycolaldehyde (R01782, EC 4.1.2.28). Catalysed by 2-dehydro-3-deoxy-D-pentonate aldolase: yagE (H2Z33_05370).
* D-Xylose <=> D-Xylulose (R01432, EC 5.3.1.5). Catalysed by xylose isomerase: xylA (H2Z33_08820).
* 2-Dehydro-3-deoxy-D-gluconate <=> (4S)-4,6-Dihydroxy-2,5-dioxohexanoate. 2-Dehydro-3-deoxy-D-gluconate + NAD+ <=> (4S)-4,6-Dihydroxy-2,5-dioxohexanoate + NADH + H+ (R01542, EC 1.1.1.127). Catalysed by 2-dehydro-3-deoxy-D-gluconate 5-dehydrogenase: kduD (H2Z33_13135), kduD (H2Z33_21700).
* D-Ribulose 5-phosphate <=> D-Xylulose 5-phosphate (R01529, EC 5.1.3.1). Catalysed by ribulose-phosphate 3-epimerase: rpe (H2Z33_10080).
* D-Arabinose <=> D-Ribulose (R01577, EC 5.3.1.3). Catalysed by L-fucose/D-arabinose isomerase: fucI (H2Z33_02685).
* D-Ribulose <=> D-Ribulose 5-phosphate. ATP + D-Ribulose <=> ADP + D-Ribulose 5-phosphate (R01526, EC 2.7.1.16). Catalysed by L-ribulokinase: araB (H2Z33_04440).
* D-Ribulose => D-Ribulose 1-phosphate. ATP + D-Ribulose <=> ADP + D-Ribulose 1-phosphate (R12695, EC 2.7.1.51). Catalysed by L-fuculokinase: fucK (H2Z33_02680).
* D-Ribulose 1-phosphate <=> Glycerone phosphate + Glycolaldehyde (R12696, EC 4.1.2.17). Catalysed by L-fuculose-phosphate aldolase: fucA (H2Z33_02715).
* L-Arabinose <=> L-Ribulose (R01761, EC 5.3.1.4). Catalysed by L-arabinose isomerase: araA (H2Z33_04445).
* L-Ribulose <=> L-Ribulose 5-phosphate. ATP + L-Ribulose <=> ADP + L-Ribulose 5-phosphate (R02439, EC 2.7.1.16). Catalysed by L-ribulokinase: araB.
* Ribitol <=> D-Ribulose. Ribitol + NAD+ <=> D-Ribulose + NADH + H+ (R01895, EC 1.1.1.56). Catalysed by ribitol 2-dehydrogenase: H2Z33_16520.
